# Biosynthesis of secondary metabolites - Seriola lalandi dorsalis (Yellowtail amberjack) (part 1 of 3)
KEGG pathway slal01110
Organism: Seriola lalandi dorsalis (Yellowtail amberjack) (Eukaryotes > Animals > Fishes > other Teleostei)
Genes are placed on KEGG's reference pathway by orthology. The organism may not use every step.
Class: Pathway map

[Heme biosynthesis, animals and fungi, glycine => heme (module M00868, complete in this genome)]
1. Glycine <=> 5-Aminolevulinate. Succinyl-CoA + Glycine <=> 5-Aminolevulinate + CoA + CO2 (R00830, EC 2.3.1.37). Catalysed by 5-aminolevulinate synthase: alas1 (111670196), alas2 (111670752), 111672180.
2. 5-Aminolevulinate <=> Porphobilinogen. 2 5-Aminolevulinate <=> Porphobilinogen + 2 H2O (R00036, EC 4.2.1.24). Catalysed by porphobilinogen synthase: alad (111650110).
3. Porphobilinogen <=> Hydroxymethylbilane. 4 Porphobilinogen + H2O <=> Hydroxymethylbilane + 4 Ammonia (R00084, EC 2.5.1.61). Catalysed by hydroxymethylbilane synthase: hmbs (111671346).
4. Hydroxymethylbilane <=> Uroporphyrinogen III. Hydroxymethylbilane <=> Uroporphyrinogen III + H2O (R03165, EC 4.2.1.75). Catalysed by uroporphyrinogen-III synthase: uros (111655233), 111667826.
5. Uroporphyrinogen III <=> Coproporphyrinogen III. Uroporphyrinogen III <=> Coproporphyrinogen III + 4 CO2 (R03197, EC 4.1.1.37). Catalysed by uroporphyrinogen decarboxylase: urod (111653458).
6. Coproporphyrinogen III <=> Protoporphyrinogen IX. Coproporphyrinogen III + Oxygen <=> Protoporphyrinogen IX + 2 CO2 + 2 H2O (R03220, EC 1.3.3.3). Catalysed by coproporphyrinogen III oxidase: cpox (111650167).
7. Protoporphyrinogen IX <=> Protoporphyrin. Protoporphyrinogen IX + 3 Oxygen <=> Protoporphyrin + 3 Hydrogen peroxide (R03222, EC 1.3.3.4). Catalysed by protoporphyrinogen/coproporphyrinogen III oxidase: ppox (111664169).
8. Protoporphyrin <=> Heme. Protoporphyrin + Fe2+ <=> Heme + 2 H+ (R00310, EC 4.98.1.1). Catalysed by protoporphyrin/coproporphyrin ferrochelatase: fech (111659626).

[C5 isoprenoid biosynthesis, mevalonate pathway (module M00095, complete in this genome)]
1. Acetyl-CoA <=> Acetoacetyl-CoA. 2 Acetyl-CoA <=> CoA + Acetoacetyl-CoA (R00238, EC 2.3.1.16, 2.3.1.9). Catalysed by acetyl-CoA C-acetyltransferase: acat2 (111650543), acat1 (111663518); acetyl-CoA acyltransferase 2: acaa2 (111665974); acetyl-CoA acyltransferase: hadhb (111661536); acetyl-CoA acyltransferase 1: acaa1 (111651959).
2. Acetoacetyl-CoA + Acetyl-CoA <=> (S)-3-Hydroxy-3-methylglutaryl-CoA. (S)-3-Hydroxy-3-methylglutaryl-CoA + CoA <=> Acetyl-CoA + H2O + Acetoacetyl-CoA (R01978, EC 2.3.3.10). Catalysed by hydroxymethylglutaryl-CoA synthase: hmgcs1 (111659632).
3. (S)-3-Hydroxy-3-methylglutaryl-CoA <=> (R)-Mevalonate. (R)-Mevalonate + CoA + 2 NADP+ <=> (S)-3-Hydroxy-3-methylglutaryl-CoA + 2 NADPH + 2 H+ (R02082, EC 1.1.1.34). Catalysed by hydroxymethylglutaryl-CoA reductase (NADPH): hmgcra (111647996), 111666845.
4. (R)-Mevalonate <=> (R)-5-Phosphomevalonate. ATP + (R)-Mevalonate <=> ADP + (R)-5-Phosphomevalonate (R02245, EC 2.7.1.36). Catalysed by mevalonate kinase: mvk (111660282).
5. (R)-5-Phosphomevalonate <=> (R)-5-Diphosphomevalonate. ATP + (R)-5-Phosphomevalonate <=> ADP + (R)-5-Diphosphomevalonate (R03245, EC 2.7.4.2). Catalysed by phosphomevalonate kinase: pmvk (111649953), 111670549.
6. (R)-5-Diphosphomevalonate <=> Isopentenyl diphosphate. ATP + (R)-5-Diphosphomevalonate <=> ADP + Orthophosphate + Isopentenyl diphosphate + CO2 (R01121, EC 4.1.1.33). Catalysed by diphosphomevalonate decarboxylase: mvda (111646278).
7. Isopentenyl diphosphate <=> Dimethylallyl diphosphate (R01123, EC 5.3.3.2). Catalysed by isopentenyl-diphosphate Delta-isomerase: idi1 (111659832).

[C10-C20 isoprenoid biosynthesis, non-plant eukaryotes (module M00367, complete in this genome)]
1. Dimethylallyl diphosphate + Isopentenyl diphosphate <=> Geranyl diphosphate. Dimethylallyl diphosphate + Isopentenyl diphosphate <=> Diphosphate + Geranyl diphosphate (R01658, EC 2.5.1.1). Catalysed by farnesyl diphosphate synthase: fdps (111652160); geranylgeranyl diphosphate synthase, type III: ggps1 (111659017).
2. Geranyl diphosphate + Isopentenyl diphosphate <=> trans,trans-Farnesyl diphosphate. Geranyl diphosphate + Isopentenyl diphosphate <=> Diphosphate + trans,trans-Farnesyl diphosphate (R02003, EC 2.5.1.10). Catalysed by farnesyl diphosphate synthase: fdps; geranylgeranyl diphosphate synthase, type III: ggps1.
3. trans,trans-Farnesyl diphosphate + Isopentenyl diphosphate <=> Geranylgeranyl diphosphate. trans,trans-Farnesyl diphosphate + Isopentenyl diphosphate <=> Diphosphate + Geranylgeranyl diphosphate (R02061, EC 2.5.1.29). Catalysed by geranylgeranyl diphosphate synthase, type III: ggps1.

[Ergocalciferol biosynthesis, FPP => ergosterol/ergocalciferol (module M00102, partly present)]
1. trans,trans-Farnesyl diphosphate <=> Presqualene diphosphate. 2 trans,trans-Farnesyl diphosphate <=> Diphosphate + Presqualene diphosphate (R00702, EC 2.5.1.21). Catalysed by farnesyl-diphosphate farnesyltransferase: fdft1 (111653027).
2. Presqualene diphosphate <=> Squalene. Presqualene diphosphate + NADPH + H+ <=> Diphosphate + Squalene + NADP+ (R02872, EC 2.5.1.21). Catalysed by farnesyl-diphosphate farnesyltransferase: fdft1.
3. Squalene <=> (S)-2,3-Epoxysqualene. Squalene + Oxygen + [Reduced NADPH---hemoprotein reductase] <=> (S)-2,3-Epoxysqualene + [Oxidized NADPH---hemoprotein reductase] + H2O (R02874, EC 1.14.14.17). Catalysed by squalene monooxygenase: sqlea (111658124).
4. (S)-2,3-Epoxysqualene <=> Lanosterol (R03199, EC 5.4.99.7). Catalysed by lanosterol synthase: lss (111667391).
5. Lanosterol <=> 4,4-Dimethyl-5alpha-cholesta-8,14,24-trien-3beta-ol. Lanosterol + 3 [Reduced NADPH---hemoprotein reductase] + 3 Oxygen <=> 4,4-Dimethyl-5alpha-cholesta-8,14,24-trien-3beta-ol + Formate + 3 [Oxidized NADPH---hemoprotein reductase] + 4 H2O (R05640, EC 1.14.14.154). Catalysed by sterol 14alpha-demethylase: cyp51a1 (111657606).
6. 4,4-Dimethyl-5alpha-cholesta-8,14,24-trien-3beta-ol <=> 14-Demethyllanosterol. 14-Demethyllanosterol + NADP+ <=> 4,4-Dimethyl-5alpha-cholesta-8,14,24-trien-3beta-ol + NADPH + H+ (R05639, EC 1.3.1.70). Catalysed by Delta14-sterol reductase: tm7sf2 (111663879); Delta14-sterol reductase (lamin-B receptor): lbr (111661334).
7. 14-Demethyllanosterol <=> 4alpha-Methylzymosterol-4-carboxylate. 14-Demethyllanosterol + 6 Ferrocytochrome b5 + 3 Oxygen + 6 H+ <=> 4alpha-Methylzymosterol-4-carboxylate + 6 Ferricytochrome b5 + 4 H2O (R07509, EC 1.14.18.9). Catalysed by methylsterol monooxygenase: msmo1 (111657347).
8. 4alpha-Methylzymosterol-4-carboxylate <=> 3-Keto-4-methylzymosterol. 4alpha-Methylzymosterol-4-carboxylate + NADP+ <=> 3-Keto-4-methylzymosterol + NADPH + H+ + CO2 (R07494, EC 1.1.1.170). Catalysed by sterol-4alpha-carboxylate 3-dehydrogenase (decarboxylating): nsdhl (111652007).
9. 3-Keto-4-methylzymosterol <=> 4alpha-Methylzymosterol. 3-Keto-4-methylzymosterol + NADPH + H+ <=> 4alpha-Methylzymosterol + NADP+ (R07495, EC 1.1.1.270). Catalysed by 17beta-estradiol 17-dehydrogenase / 3beta-hydroxysteroid 3-dehydrogenase: hsd17b7 (111653771), 111670521.
10. 4alpha-Methylzymosterol <=> 4alpha-Carboxy-5alpha-cholesta-8,24-dien-3beta-ol. 4alpha-Methylzymosterol + 6 Ferrocytochrome b5 + 3 Oxygen + 6 H+ <=> 4alpha-Carboxy-5alpha-cholesta-8,24-dien-3beta-ol + 6 Ferricytochrome b5 + 4 H2O (R12403, EC 1.14.18.9). Catalysed by methylsterol monooxygenase: msmo1.
11. 4alpha-Carboxy-5alpha-cholesta-8,24-dien-3beta-ol <=> Zymosterone. 4alpha-Carboxy-5alpha-cholesta-8,24-dien-3beta-ol + NADP+ <=> Zymosterone + NADPH + H+ + CO2 (R12404, EC 1.1.1.170). Catalysed by sterol-4alpha-carboxylate 3-dehydrogenase (decarboxylating): nsdhl.
12. Zymosterone <=> Zymosterol. Zymosterone + NADPH + H+ <=> Zymosterol + NADP+ (R12405, EC 1.1.1.270). Catalysed by 17beta-estradiol 17-dehydrogenase / 3beta-hydroxysteroid 3-dehydrogenase: hsd17b7, 111670521.
13. Zymosterol <=> Fecosterol. Reaction R04427. No gene is listed for this step.
14. Fecosterol => Episterol. Reaction R07497. No gene is listed for this step.
15. Episterol <=> 5-Dehydroepisterol. Episterol + 2 Ferrocytochrome b5 + Oxygen + 2 H+ <=> 5-Dehydroepisterol + 2 Ferricytochrome b5 + 2 H2O (R07491, EC 1.14.19.20). Catalysed by Delta7-sterol 5-desaturase: sc5d (111656091), 111666108.
16. 5-Dehydroepisterol <=> Ergosta-5,7,22,24(28)-tetraen-3beta-ol. Reaction R07506. No gene is listed for this step.
17. Ergosta-5,7,22,24(28)-tetraen-3beta-ol <=> Ergosterol. Reaction R05641. No gene is listed for this step.
18. Ergosterol => Vitamin D2. Ergosterol + hn <=> Vitamin D2 (R03677). Non-enzymatic.

[Photorespiration (module M00532, partly present)]
1. D-Ribulose 1,5-bisphosphate <=> 2-Phosphoglycolate + 3-Phospho-D-glycerate. Reaction R03140. No gene is listed for this step.
2. 2-Phosphoglycolate <=> Glycolate. 2-Phosphoglycolate + H2O <=> Glycolate + Orthophosphate (R01334, EC 3.1.3.18). Catalysed by phosphoglycolate phosphatase: pgp (111671980).
3. Glycolate + Oxygen <=> Glyoxylate + Hydrogen peroxide (R00475, EC 1.1.3.15). Catalysed by (S)-2-hydroxy-acid oxidase: hao1 (111647706), hao2 (111652113).
4. Hydrogen peroxide <=> Oxygen. 2 Hydrogen peroxide <=> Oxygen + 2 H2O (R00009, EC 1.11.1.6). Catalysed by catalase: cat (111650415).
5. From the product of step 3: Glyoxylate + L-Glutamate <=> 2-Oxoglutarate + Glycine. Glycine + 2-Oxoglutarate <=> Glyoxylate + L-Glutamate (R00372, EC 2.6.1.44). Catalysed by alanine-glyoxylate transaminase / (R)-3-amino-2-methylpropionate-pyruvate transaminase: 111664750, agxt2 (111664751); alanine-glyoxylate transaminase / serine-glyoxylate transaminase / serine-pyruvate transaminase: agxtb (111654403), agxta (111669610).
Alternative to step 5: Glyoxylate => Glycine. L-Alanine + Glyoxylate <=> Pyruvate + Glycine (R00369, EC 2.6.1.44). Catalysed by alanine-glyoxylate transaminase / (R)-3-amino-2-methylpropionate-pyruvate transaminase: 111664750, agxt2; alanine-glyoxylate transaminase / serine-glyoxylate transaminase / serine-pyruvate transaminase: agxtb, agxta.
6. Glycine <=> L-Serine. 5,10-Methylenetetrahydrofolate + Glycine + H2O <=> Tetrahydrofolate + L-Serine (R00945, EC 2.1.2.1). Catalysed by glycine hydroxymethyltransferase: shmt1 (111647591), shmt2 (111659805), 111670587.
7. L-Serine + Glyoxylate <=> Hydroxypyruvate + Glycine (R00588, EC 2.6.1.45). Catalysed by alanine-glyoxylate transaminase / serine-glyoxylate transaminase / serine-pyruvate transaminase: agxtb, agxta.
8. Hydroxypyruvate <=> D-Glycerate. D-Glycerate + NAD+ <=> Hydroxypyruvate + NADH + H+ (R01388, EC 1.1.1.81). Catalysed by glyoxylate/hydroxypyruvate reductase: grhpra (111646650), grhprb (111664547). Alternatively: D-Glycerate + NADP+ <=> Hydroxypyruvate + NADPH + H+ (R01392, EC 1.1.1.79, 1.1.1.81). Catalysed by glyoxylate/hydroxypyruvate reductase: grhpra, grhprb.
9. D-Glycerate <=> 3-Phospho-D-glycerate. Reaction R01514. No gene is listed for this step.
10. From the product of step 7: Glycine <=> Ammonia. Glycine + Tetrahydrofolate + NAD+ <=> 5,10-Methylenetetrahydrofolate + Ammonia + CO2 + NADH + H+ (R01221, EC 1.4.1.27). Catalysed by glycine cleavage system P protein (glycine dehydrogenase): gldc (111651677); dihydrolipoyl dehydrogenase: dld (111650494); glycine cleavage system T protein (aminomethyltransferase): amt (111665100); glycine cleavage system H protein: 111653315, gcshb (111658346).

[Ornithine-ammonia cycle (module M00978, partly present)]
1. Ammonia <=> L-Glutamine. ATP + L-Glutamate + Ammonia <=> ADP + Orthophosphate + L-Glutamine (R00253, EC 6.3.1.2). Catalysed by glutamine synthetase: 111650123, 111653534, glulb (111662623).
2. L-Glutamine <=> Carbamoyl phosphate. 2 ATP + L-Glutamine + HCO3- + H2O <=> 2 ADP + Orthophosphate + L-Glutamate + Carbamoyl phosphate (R00575, EC 6.3.5.5). Catalysed by carbamoyl-phosphate synthase / aspartate carbamoyltransferase / dihydroorotase: cad (111672610).
3. Carbamoyl phosphate <=> L-Citrulline. Carbamoyl phosphate + L-Ornithine <=> Orthophosphate + L-Citrulline (R01398, EC 2.1.3.3). Catalysed by ornithine carbamoyltransferase: otc (111662043).
4. L-Citrulline <=> N-(L-Arginino)succinate. ATP + L-Citrulline + L-Aspartate <=> AMP + Diphosphate + N-(L-Arginino)succinate (R01954, EC 6.3.4.5). Catalysed by argininosuccinate synthase: ass1 (111664832).
5. N-(L-Arginino)succinate <=> L-Arginine. N-(L-Arginino)succinate <=> Fumarate + L-Arginine (R01086, EC 4.3.2.1). Catalysed by argininosuccinate lyase: asl (111647477).
6. L-Arginine <=> CO2 + Ammonia. Reaction R13308. No gene is listed for this step.

[Glyoxylate cycle (module M00012, partly present)]
1. Acetyl-CoA + Oxaloacetate <=> Citrate. Citrate + CoA <=> Acetyl-CoA + H2O + Oxaloacetate (R00351, EC 2.3.3.1). Catalysed by citrate synthase: cs (111661863).
2. Citrate <=> cis-Aconitate. Citrate <=> cis-Aconitate + H2O (R01325, EC 4.2.1.3). Catalysed by aconitate hydratase: aco2 (111646118), 111647573, aco1 (111667953).
3. cis-Aconitate <=> Isocitrate. Isocitrate <=> cis-Aconitate + H2O (R01900, EC 4.2.1.3). Catalysed by aconitate hydratase: aco2, 111647573, aco1.
4. Isocitrate <=> Glyoxylate. Reaction R00479. No gene is listed for this step.
5. Acetyl-CoA + Glyoxylate => (S)-Malate. Reaction R00472 or R00473 then R10612. No gene is listed for this step.
6. (S)-Malate <=> Oxaloacetate. (S)-Malate + NAD+ <=> Oxaloacetate + NADH + H+ (R00342, EC 1.1.1.37). Catalysed by malate dehydrogenase: 111658337, mdh1ab (111662020); malate dehydrogenase: mdh2 (111658021).

[Further reactions]
Obtusifoliol <=> 4alpha-Methyl-5alpha-ergosta-8,14,24(28)-trien-3beta-ol. Obtusifoliol + 3 [Reduced NADPH---hemoprotein reductase] + 3 Oxygen <=> 4alpha-Methyl-5alpha-ergosta-8,14,24(28)-trien-3beta-ol + Formate + 3 [Oxidized NADPH---hemoprotein reductase] + 4 H2O (R05731, EC 1.14.14.154). Catalysed by sterol 14alpha-demethylase: cyp51a1.
4alpha-Methyl-5alpha-ergosta-8,14,24(28)-trien-3beta-ol <=> 4alpha-Methylfecosterol. 4alpha-Methyl-5alpha-ergosta-8,14,24(28)-trien-3beta-ol + NADPH + H+ <=> 4alpha-Methylfecosterol + NADP+ (R07483, EC 1.3.1.70). Catalysed by Delta14-sterol reductase: tm7sf2.
4alpha-Methylfecosterol <=> 24-Methylenelophenol (R07484, EC 5.3.3.5). Catalysed by cholestenol Delta-isomerase: ebp (111669013).
Delta7-Avenasterol <=> 5-Dehydroavenasterol. Delta7-Avenasterol + 2 Ferrocytochrome b5 + Oxygen + 2 H+ <=> 5-Dehydroavenasterol + 2 Ferricytochrome b5 + 2 H2O (R07486, EC 1.14.19.20). Catalysed by Delta7-sterol 5-desaturase: sc5d, 111666108.
5-Dehydroavenasterol <=> Isofucosterol (R07487, EC 1.3.1.21). Catalysed by 7-dehydrocholesterol reductase: dhcr7 (111672324).
Isofucosterol <=> beta-Sitosterol. Isofucosterol + NADPH + H+ <=> beta-Sitosterol + NADP+ (R07488, EC 1.3.1.-). Catalysed by Delta24-sterol reductase: dhcr24 (111652519).
5-Dehydroepisterol <=> 24-Methylenecholesterol (R07492, EC 1.3.1.21). Catalysed by 7-dehydrocholesterol reductase: dhcr7.
24-Methylenecholesterol <=> Campesterol. 24-Methylenecholesterol + NADPH + H+ <=> Campesterol + NADP+ (R07493, EC 1.3.1.-). Catalysed by Delta24-sterol reductase: dhcr24.
OPC8-CoA <=> trans-2-Enoyl-OPC8-CoA. OPC8-CoA + FAD <=> trans-2-Enoyl-OPC8-CoA + FADH2 (R07888, EC 1.3.3.6). Catalysed by acyl-CoA oxidase: acox1 (111659758), acox3 (111667919).
3-Oxo-OPC8-CoA <=> OPC6-CoA. OPC6-CoA + Acetyl-CoA <=> CoA + 3-Oxo-OPC8-CoA (R07891, EC 2.3.1.16). Catalysed by acetyl-CoA acyltransferase 1: acaa1.
OPC6-CoA <=> trans-2-Enoyl-OPC6-CoA. OPC6-CoA + FAD <=> trans-2-Enoyl-OPC6-CoA + FADH2 (R07892, EC 1.3.3.6). Catalysed by acyl-CoA oxidase: acox1, acox3.
3-Oxo-OPC6-CoA <=> OPC4-CoA. OPC4-CoA + Acetyl-CoA <=> CoA + 3-Oxo-OPC6-CoA (R07895, EC 2.3.1.16). Catalysed by acetyl-CoA acyltransferase 1: acaa1.
OPC4-CoA <=> trans-2-Enoyl-OPC4-CoA. OPC4-CoA + FAD <=> trans-2-Enoyl-OPC4-CoA + FADH2 (R07896, EC 1.3.3.6). Catalysed by acyl-CoA oxidase: acox1, acox3.
3-Oxo-OPC4-CoA <=> (+)-7-Isojasmonic acid CoA. (+)-7-Isojasmonic acid CoA + Acetyl-CoA <=> CoA + 3-Oxo-OPC4-CoA (R07899, EC 2.3.1.16). Catalysed by acetyl-CoA acyltransferase 1: acaa1.
3-Methyl-2-oxobutanoic acid <=> L-Valine. L-Valine + 2-Oxoglutarate <=> 3-Methyl-2-oxobutanoic acid + L-Glutamate (R01214, EC 2.6.1.42). Catalysed by branched-chain amino acid aminotransferase: bcat2 (111660516), 111663219, bcat1 (111667318).
(S)-3-Methyl-2-oxopentanoic acid <=> L-Isoleucine. L-Isoleucine + 2-Oxoglutarate <=> (S)-3-Methyl-2-oxopentanoic acid + L-Glutamate (R02199, EC 2.6.1.42). Catalysed by branched-chain amino acid aminotransferase: bcat2, 111663219, bcat1.
L-Glutamate <=> L-Glutamyl-tRNA(Glu). tRNA(Glu) + L-Glutamate + ATP <=> L-Glutamyl-tRNA(Glu) + Diphosphate + AMP (R05578, EC 6.1.1.17). Catalysed by glutamyl-tRNA synthetase: ears2 (111655540); bifunctional glutamyl/prolyl-tRNA synthetase: eprs1 (111672319).
alpha-D-Sedoheptulopyranose 7-phosphate <=> 2-epi-5-epi-Valiolone. alpha-D-Sedoheptulopyranose 7-phosphate <=> 2-epi-5-epi-Valiolone + Orthophosphate (R10937, EC 4.2.3.152). Catalysed by 2-epi-5-epi-valiolone synthase: 111663894, 111666010.
Riboflavin <=> FMN. ATP + Riboflavin <=> ADP + FMN (R00549, EC 2.7.1.26). Catalysed by riboflavin kinase: rfk (111652912).
FMN <=> FAD. ATP + FMN <=> Diphosphate + FAD (R00161, EC 2.7.7.2). Catalysed by FAD synthetase: flad1 (111656974).
4-Hydroxybenzoate + all-trans-Polyprenyl diphosphate <=> 4-Hydroxy-3-polyprenylbenzoate. all-trans-Polyprenyl diphosphate + 4-Hydroxybenzoate <=> 4-Hydroxy-3-polyprenylbenzoate + Diphosphate (R05000, EC 2.5.1.39). Catalysed by 4-hydroxybenzoate polyprenyltransferase: coq2 (111651683).
2-Methoxy-6-all-trans-polyprenyl-1,4-benzoquinol <=> 5-Methoxy-2-methyl-3-(all-trans-polyprenyl)benzene-1,4-diol. S-Adenosyl-L-methionine + 2-Methoxy-6-all-trans-polyprenyl-1,4-benzoquinol <=> S-Adenosyl-L-homocysteine + 5-Methoxy-2-methyl-3-(all-trans-polyprenyl)benzene-1,4-diol (R09737, EC 2.1.1.201). Catalysed by 2-methoxy-6-polyprenyl-1,4-benzoquinol methylase: coq5 (111663098).
5-Methoxy-2-methyl-3-(all-trans-polyprenyl)benzene-1,4-diol <=> 3-Demethylubiquinol. 5-Methoxy-2-methyl-3-(all-trans-polyprenyl)benzene-1,4-diol + Reduced acceptor + Oxygen <=> 3-Demethylubiquinol + Acceptor + H2O (R12067, EC 1.14.99.60). Catalysed by 3-demethoxyubiquinol 3-hydroxylase: coq7 (111666627).
D-Fructose 6-phosphate <=> D-Mannose 6-phosphate. D-Mannose 6-phosphate <=> D-Fructose 6-phosphate (R00772, EC 5.3.1.8). Catalysed by mannose-6-phosphate isomerase: mpi (111650446).
D-Mannose 6-phosphate <=> D-Mannose 1-phosphate (R01818, EC 5.4.2.8). Catalysed by phosphomannomutase: pmm2 (111673590), pmm1 (111673738).
D-Mannose 1-phosphate <=> GDP-mannose. GTP + D-Mannose 1-phosphate <=> Diphosphate + GDP-mannose (R00885, EC 2.7.7.13). Catalysed by mannose-1-phosphate guanylyltransferase: gmppb (111668252), gmppaa (111668775).
L-Galactose <=> L-Galactono-1,4-lactone. L-Galactose + NAD+ <=> L-Galactono-1,4-lactone + NADH + H+ (R07675, EC 1.1.1.122). Catalysed by D-threo-aldose 1-dehydrogenase: hsd17b14 (111660520).
L-Methionine <=> S-Adenosyl-L-methionine. Orthophosphate + Diphosphate + S-Adenosyl-L-methionine <=> ATP + L-Methionine + H2O (R00177, EC 2.5.1.6). Catalysed by S-adenosylmethionine synthetase: mat1a (111654649), mat2aa (111655199), 111655387, mat2ab (111658221), mat2al (111666777), mat2b (111671140).
L-Tryptophan <=> Tryptamine. L-Tryptophan <=> Tryptamine + CO2 (R00685, EC 4.1.1.105, 4.1.1.28). Catalysed by aromatic-L-amino-acid/L-tryptophan decarboxylase: ddc (111655924).
Amylose <=> Starch (R02110, EC 2.4.1.18). Catalysed by 1,4-alpha-glucan branching enzyme: gbe1b (111653146).
L-Aspartate <=> beta-Alanine. L-Aspartate <=> beta-Alanine + CO2 (R00489, EC 4.1.1.11, 4.1.1.15). Catalysed by glutamate decarboxylase: 111646408, gad1 (111653051), gad1b (111666548), gad2 (111673653); sulfinoalanine decarboxylase / aspartate 1-decarboxylase: csad (111668896).
dTDP-glucose <=> dTDP-4-oxo-6-deoxy-D-glucose. dTDP-glucose <=> dTDP-4-oxo-6-deoxy-D-glucose + H2O (R06513, EC 4.2.1.46). Catalysed by dTDP-glucose 4,6-dehydratase: tgds (111665245).
Phenylpyruvate <=> L-Phenylalanine. L-Phenylalanine + 2-Oxoglutarate <=> Phenylpyruvate + L-Glutamate (R00694, EC 2.6.1.1, 2.6.1.5). Catalysed by tyrosine aminotransferase: tat (111647771); aspartate aminotransferase, cytoplasmic: got1l1 (111644964), got1 (111654659), 111656203; aspartate aminotransferase, mitochondrial: got2 (111646268).
24-Methylenecholesterol <=> 24-epi-Campesterol. 24-Methylenecholesterol + NADPH + H+ <=> 24-epi-Campesterol + NADP+ (R11096, EC 1.3.1.-). Catalysed by Delta24-sterol reductase: dhcr24.
trans,trans-Farnesyl diphosphate <=> ditrans,polycis-Polyprenyl diphosphate. trans,trans-Farnesyl diphosphate + n Isopentenyl diphosphate <=> ditrans,polycis-Polyprenyl diphosphate + n Diphosphate (R05556, EC 2.5.1.87). Catalysed by ditrans,polycis-polyprenyl diphosphate synthase: dhdds (111651765); dehydrodolichyl diphosphate syntase complex subunit NUS1: 111649793, 111667915.
trans,trans-Farnesyl diphosphate <=> all-trans-Decaprenyl diphosphate. trans,trans-Farnesyl diphosphate + 7 Isopentenyl diphosphate <=> all-trans-Decaprenyl diphosphate + 7 Diphosphate (R09249, EC 2.5.1.91). Catalysed by decaprenyl-diphosphate synthase subunit 1: pdss1 (111673661); decaprenyl-diphosphate synthase subunit 2: pdss2 (111673734).
trans,trans-Farnesyl diphosphate <=> S-Farnesyl protein. trans,trans-Farnesyl diphosphate + Protein-cysteine <=> S-Farnesyl protein + Diphosphate (R09844, EC 2.5.1.58). Catalysed by protein farnesyltransferase subunit beta: fntb (111661543); protein farnesyltransferase/geranylgeranyltransferase type-1 subunit alpha: fnta (111646521).
S-Farnesyl protein <=> Protein C-terminal S-farnesyl-L-cysteine. S-Farnesyl protein + H2O <=> Protein C-terminal S-farnesyl-L-cysteine + Peptide (R09845, EC 3.4.24.84). Catalysed by STE24 endopeptidase: zmpste24 (111644802); intramembrane prenyl-peptidase: rce1a (111667962), 111672089.
Protein C-terminal S-farnesyl-L-cysteine <=> Protein C-terminal S-farnesyl-L-cysteine methyl ester. S-Adenosyl-L-methionine + Protein C-terminal S-farnesyl-L-cysteine <=> S-Adenosyl-L-homocysteine + Protein C-terminal S-farnesyl-L-cysteine methyl ester (R04496, EC 2.1.1.100). Catalysed by protein-S-isoprenylcysteine O-methyltransferase: icmt (111658859).
Farnesylcysteine <=> 2-trans,6-trans-Farnesal. Farnesylcysteine + Oxygen + H2O <=> 2-trans,6-trans-Farnesal + L-Cysteine + Hydrogen peroxide (R09562, EC 1.8.3.5, 1.8.3.6). Catalysed by prenylcysteine oxidase / farnesylcysteine lyase: pcyox1l (111647482), pcyox1 (111668094).
Lanosterol <=> 4,4-Dimethyl-5alpha-cholesta-8,14,24-trien-3beta-ol. Lanosterol + 6 Reduced ferredoxin + 6 H+ + 3 Oxygen <=> 4,4-Dimethyl-5alpha-cholesta-8,14,24-trien-3beta-ol + Formate + 6 Oxidized ferredoxin + 4 H2O (R12323, EC 1.14.15.36). Catalysed by sterol 14alpha-demethylase: cyp51a1.
Zymosterol <=> 5alpha-Cholest-8-en-3beta-ol. Zymosterol + NADPH + H+ <=> 5alpha-Cholest-8-en-3beta-ol + NADP+ (R07498, EC 1.3.1.72). Catalysed by Delta24-sterol reductase: dhcr24.
Acyl-carrier protein + Malonyl-CoA <=> Malonyl-[acyl-carrier protein]. Malonyl-CoA + Acyl-carrier protein <=> CoA + Malonyl-[acyl-carrier protein] (R01626, EC 2.3.1.39). Catalysed by [acyl-carrier-protein] S-malonyltransferase: mcat (111656456).
Acetyl-CoA + Oxaloacetate <=> Citrate. ATP + Citrate + CoA <=> ADP + Orthophosphate + Acetyl-CoA + Oxaloacetate (R00352, EC 2.3.3.8). Catalysed by ATP citrate (pro-S)-lyase: aclya (111652814), aclyb (111657113).
Acetyl-CoA <=> Malonyl-CoA. ATP + Acetyl-CoA + HCO3- <=> ADP + Orthophosphate + Malonyl-CoA (R00742, EC 6.4.1.2). Catalysed by acetyl-CoA carboxylase / biotin carboxylase 2: acacb (111660366); acetyl-CoA carboxylase / biotin carboxylase 1: acaca (111663862).
Acetaldehyde <=> Acetate. Acetaldehyde + NAD+ + H2O <=> Acetate + NADH + H+ (R00710, EC 1.2.1.3). Catalysed by aldehyde dehydrogenase (NAD+): aldh3a2b (111647480), aldh16a1 (111662488), aldh2 (111664168), 111665465, 111665468; aldehyde dehydrogenase family 9 member A1: aldh9a1a.1 (111662617), aldh9a1b (111670534); aldehyde dehydrogenase family 7 member A1: aldh7a1 (111650170).
Acetate <=> Acetyl-CoA. ATP + Acetate + CoA <=> AMP + Diphosphate + Acetyl-CoA (R00235, EC 6.2.1.1). Catalysed by acetyl-CoA synthetase: acss2 (111644203), acss1 (111646218), 111652669, acss2l (111658408).
Propanoyl-CoA + Acetyl-CoA <=> 2-Methylacetoacetyl-CoA. Propanoyl-CoA + Acetyl-CoA <=> CoA + 2-Methylacetoacetyl-CoA (R00927, EC 2.3.1.16). Catalysed by acetyl-CoA acyltransferase 2: acaa2; acetyl-CoA acyltransferase: hadhb; acetyl-CoA acyltransferase 1: acaa1.
cis-beta-D-Glucosyl-2-hydroxycinnamate <=> cis-2-Hydroxycinnamate. cis-beta-D-Glucosyl-2-hydroxycinnamate + H2O <=> cis-2-Hydroxycinnamate + D-Glucose (R04998, EC 3.2.1.21). Catalysed by beta-glucosidase: gba3 (111665942).
Acetaldehyde <=> Acetate. Acetaldehyde + NADP+ + H2O <=> Acetate + NADPH + H+ (R00711, EC 1.2.1.5). Catalysed by aldehyde dehydrogenase (NAD(P)+): aldh3b4 (111660291), aldh3b1 (111669753).
Very-long-chain acyl-CoA + Malonyl-CoA <=> Very-long-chain 3-oxoacyl-CoA. Very-long-chain acyl-CoA + Malonyl-CoA <=> Very-long-chain 3-oxoacyl-CoA + CO2 + CoA (R10825, EC 2.3.1.199). Catalysed by elongation of very long chain fatty acids protein 6: elovl6 (111648282), 111655441, 111656751; elongation of very long chain fatty acids protein 5: elovl5 (111656674); elongation of very long chain fatty acids protein 1: elovl1a (111654473), elovl1b (111656380); elongation of very long chain fatty acids protein 4: elovl8a (111653449), elovl8b (111656378), elovl4a (111658153), 111672788; elongation of very long chain fatty acids protein 7: elovl7a (111645118).
Malonyl-CoA <=> Dodecanoyl-[acyl-carrier protein]. Malonyl-CoA + Acetyl-CoA <=> Dodecanoyl-[acyl-carrier protein] (R11671). Catalysed by [acyl-carrier-protein] S-malonyltransferase: mcat.
4-Hydroxybenzoate + all-trans-Nonaprenyl diphosphate <=> 3-Nonaprenyl-4-hydroxybenzoate. all-trans-Nonaprenyl diphosphate + 4-Hydroxybenzoate <=> Diphosphate + 3-Nonaprenyl-4-hydroxybenzoate (R07273, EC 2.5.1.39). Catalysed by 4-hydroxybenzoate polyprenyltransferase: coq2.
(9Z,12Z,15Z)-Octadecatrienoic acid <=> Stearidonic acid. (9Z,12Z,15Z)-Octadecatrienoic acid + Reduced acceptor + Oxygen <=> Stearidonic acid + Acceptor + 2 H2O (R07861, EC 1.14.19.-). Catalysed by acyl-CoA 6-desaturase (Delta-6 desaturase): fads2 (111666947).
L-Aspartate <=> Oxaloacetate. L-Aspartate + 2-Oxoglutarate <=> Oxaloacetate + L-Glutamate (R00355, EC 2.6.1.1). Catalysed by aspartate aminotransferase, cytoplasmic: got1l1, got1, 111656203; aspartate aminotransferase, mitochondrial: got2.
Pyruvate <=> Phosphoenolpyruvate. ATP + Pyruvate <=> ADP + Phosphoenolpyruvate (R00200, EC 2.7.1.40). Catalysed by pyruvate kinase: pkma (111649504), pklr (111652196), 111658540.
